One subsystem of SRR9275515.asm1 (Gibbons-Lab/2021_microbiome_course_data), a genome-scale metabolic model of an organism or community that the file does not name: 14 reactions and 15 genes.
The model file names no subsystems; reactions are grouped by the subsystem or pathway that their identifiers have in BiGG, VMH, KEGG or MetaCyc, so a group may be only a fragment of its pathway.

reaction | equation | compartment | EC | gene rule | PMID
ATP synthase (four protons for one ATP) (periplasm) | ADP [cytosol] + 4 H+ [periplasm] + Phosphate [cytosol] <=> ATP [cytosol] + H2O [cytosol] + 3 H+ [cytosol] | several | 3.6.3.14 | (k141_16_34 and k141_16_36) or (k141_16_35 and k141_16_36) or (k141_16_34 and k141_16_35 and k141_16_36) | -
Calcium transport via ABC system | ATP [cytosol] + Calcium [extracellular space] + H2O [cytosol] => ADP [cytosol] + Calcium [cytosol] + H+ [cytosol] + Phosphate [cytosol] | several | 3.6.3.8 | k141_8_13 | -
Hydrogenase (Demethylmenaquinone-8: 2 protons) (periplasm) | 2-Demethylmenaquinone 8 [cytosol] + Hydrogen [cytosol] + 2 H+ [cytosol] => 2-Demethylmenaquinol 8 [cytosol] + 2 H+ [periplasm] | several | 1.18.99.1 | - | -
NADH dehydrogenase (ubiquinone-8 ) | H+ + Nicotinamide adenine dinucleotide - reduced + Ubiquinone-8 => Nicotinamide adenine dinucleotide + Ubiquinol-8 | cytosol | - | k141_29_18 | -
NADPH Quinone Reductase (Ubiquinone-8) | H+ + Nicotinamide adenine dinucleotide phosphate - reduced + Ubiquinone-8 => Nicotinamide adenine dinucleotide phosphate + Ubiquinol-8 | cytosol | - | k141_29_18 | -
NAD transhydrogenase | Nicotinamide adenine dinucleotide + Nicotinamide adenine dinucleotide phosphate - reduced => Nicotinamide adenine dinucleotide - reduced + Nicotinamide adenine dinucleotide phosphate | cytosol | 1.6.1.1, 1.6.1.2, 1.6.1.3 | k141_12_73 or (k141_12_73 and k141_12_75) or (k141_12_73 and k141_12_74 and k141_12_75) | -
Polyphosphate kinase | ATP + Phosphate => ADP + Diphosphate | cytosol | - | k141_24_141 or k141_26_41 | -
Polyphosphate kinase | ATP + Diphosphate => ADP + Inorganic triphosphate | cytosol | - | k141_24_141 or k141_26_41 | -
Succinate dehyrdogenase | Flavin adenine dinucleotide reduced + Ubiquinone-8 => Flavin adenine dinucleotide oxidized + Ubiquinol-8 | cytosol | - | k141_26_31 and k141_26_32 | -
Succinate dehydrogenase (irreversible) | Ubiquinone-8 + Succinate => Fumarate + Ubiquinol-8 | cytosol | - | k141_26_31 or (k141_26_31 and k141_26_32) | -
NAD(P) transhydrogenase (periplasm) | 2 H+ [periplasm] + Nicotinamide adenine dinucleotide - reduced [cytosol] + Nicotinamide adenine dinucleotide phosphate [cytosol] => 2 H+ [cytosol] + Nicotinamide adenine dinucleotide [cytosol] + Nicotinamide adenine dinucleotide phosphate - reduced [cytosol] | several | 1.6.1.1 | k141_12_73 and k141_12_75 | -
Thioredoxin reductase (NADPH) | H+ + Nicotinamide adenine dinucleotide phosphate - reduced + Oxidized thioredoxin => Nicotinamide adenine dinucleotide phosphate + Reduced thioredoxin | cytosol | 1.6.4.5, 1.8.1.9 | k141_24_14 or k141_32_61 or (k141_24_14 and k141_32_61) | -
NADPH Quinone Reductase (Menaquinone-8) | H+ + Menaquinone 8 + Nicotinamide adenine dinucleotide phosphate - reduced => Menaquinol 8 + Nicotinamide adenine dinucleotide phosphate | cytosol | - | k141_12_100 | -
Trithionate Reductase | Menaquinol 8 [cytosol] + Trithionate [periplasm] => 4 H+ [cytosol] + Menaquinone 8 [cytosol] + Sulfite [periplasm] + Thiosulfate [periplasm] | several | - | - | -

Genes: k141_16_34, k141_16_36, k141_16_35, k141_8_13, k141_29_18, k141_12_100, k141_12_73, k141_12_75, k141_12_74, k141_24_141, k141_26_41, k141_26_31, k141_26_32, k141_24_14, k141_32_61

Subsystem: Oxidative Phosphorylation